One subsystem of 525284.18 (emmamglass/PATHGENN), a genome-scale metabolic model of Gardnerella vaginalis ATCC 14019: 3 reactions and 3 genes.
The model file names no subsystems; reactions are grouped by the subsystem or pathway that their identifiers have in BiGG, VMH, KEGG or MetaCyc, so a group may be only a fragment of its pathway.
The model names genes by KEGG entries, such as gvg:HMPREF0421_20791. These are probably homologs, not this organism's own genes.

- D-fructose-6-phosphate + Glyceraldehyde3-phosphate ⇌ D-Xylulose5-phosphate + D-Erythrose4-phosphate in the cytosol. Transketolase, Putative (EC 2.2.1.1), encoded by gvg:HMPREF0421_20791.
- Glycerone-phosphate + D-Erythrose4-phosphate ⇌ Sedoheptulose 1,7-bisphosphate in the cytosol. Sedoheptulose 1,7-Bisphosphate D-Glyceraldehyde-3-Phosphate-Lyase (EC 4.1.2.-, 4.1.2.13), encoded by gvg:HMPREF0421_20056.
- 6-O-phosphonato-beta-D-fructofuranose + Phosphate → Acetylphosphate + H2O + D-Erythrose4-phosphate in the cytosol. D-fructose-6-phosphate D-erythrose-4-phosphate-lyase (adding phosphate, acetyl-phosphate-forming) (EC 4.1.2.22), encoded by gvg:HMPREF0421_20576.

Subsystem: Carbon fixation in photosynthetic organisms